Riboflavin metabolism in [Clostridium] methylpentosum (metagenomic species pangenome msp_0150c)
Subsystem of Gut microbiome atlas model msp_0150c, a genome-scale metabolic model of [Clostridium] methylpentosum (metagenomic species pangenome msp_0150c). It holds 8 reactions.
The model file names no subsystems; reactions are grouped by the subsystem or pathway that their identifiers have in BiGG, VMH, KEGG or MetaCyc, so a group may be only a fragment of its pathway.

1. 2,5-Diamino-6-hydroxy-4-(5-phosphoribosylamino)-pyrimidine (rxn02475), EC 3.5.4.26
   H2O + H+ + 2,5-Diamino-6-(5'-phosphoribosylamino)-4-pyrimidineone => NH3 + 5-Amino-6--5-phosphoribosylaminouracil  (cytosol)

2. 5-amino-6-(5-phosphoribitylamino)uracil:NADP+ 1'-oxidoreductase (rxn02474), EC 1.1.1.193
   NADPH + H+ + 5-Amino-6--5-phosphoribosylaminouracil => NADP + 5-Amino-6--5-phosphoribitylaminouracil  (cytosol)

3. pyrimidine phosphatase (rxn05039), EC 3.1.3.-
   H2O + 5-Amino-6--5-phosphoribitylaminouracil => Phosphate + H+ + 4--1-D-Ribitylamino-5-aminouracil  (cytosol)

4. 6,7-Dimethyl-8-(1-D-ribityl)lumazine:6,7-dimethyl-8-(1-D-ribityl) (rxn03080), EC 2.5.1.9
   4--1-D-Ribitylamino-5-aminouracil + 3-4-dihydroxy-2-butanone4-phosphate <=> 2 H2O + Phosphate + H+ + 6-7-Dimethyl-8--1-D-ribityllumazine  (cytosol)

5. FAD nucleotidohydrolase (rxn00121), EC 3.6.1.9, 3.6.1.18
   AMP + FMN => H2O + FAD  (cytosol)

6. ATP:FMN adenylyltransferase (rxn00122), EC 2.7.7.2
   ATP + FMN => PPi + FAD  (cytosol)

7. Riboflavin-5-phosphate phosphohydrolase (acid optimum) (rxn00391), EC 3.1.3.2
   H2O + FMN => Phosphate + H+ + Riboflavin  (cytosol)

8. ATP:riboflavin 5'-phosphotransferase (rxn00392), EC 2.7.1.26
   ATP + Riboflavin => ADP + FMN  (cytosol)